One subsystem of Path2Models BMID000000141516, a genome-scale metabolic model of Kocuria rhizophila (strain ATCC 9341 / DSM 348 / NBRC 103217 / DC2201): 29 reactions and 35 genes.
The model assigns no subsystems; reactions are grouped by the KEGG pathway of their KEGG reaction, so a group may be only a fragment of its pathway. Arrows are two-way because the pipeline did not curate directions.

1. L-serine hydro-lyase [adding 1-C-(indol-3-yl)glycerol 3-phosphate; L-tryptophan and glyceraldehyde-3-phosphate-forming], EC 4.2.1.20
   H2O + D-glyceraldehyde 3-phosphate + L-tryptophan zwitterion ⇌ L-serine + (1S,2R)-1-C-(indol-3-yl)glycerol 3-phosphate(2-)  (intracellular)
   Genes: KRH_11800 or KRH_11810 or MetaCyc_GJ8F_1212_MONOMER

2. (1S,2R)-1-C-(indol-3-yl)glycerol 3-phosphate D-glyceraldehyde-3-phosphate-lyase, EC 4.1.2.8, 4.2.1.20
   indole + D-glyceraldehyde 3-phosphate ⇌ (1S,2R)-1-C-(indol-3-yl)glycerol 3-phosphate(2-)  (intracellular)
   Genes: KRH_11810 or MetaCyc_GJ8F_1212_MONOMER

3. 1-(2-Carboxyphenylamino)-1-deoxy-D-ribulose-5-phosphate carboxy-lyase(cyclizing), EC 4.1.1.48
   H(+) + 1-(2-carboxylatophenylamino)-1-deoxy-D-ribulose 5-phosphate(3-) ⇌ CO(2) + H2O + (1S,2R)-1-C-(indol-3-yl)glycerol 3-phosphate(2-)  (intracellular)
   Genes: MetaCyc_GJ8F_1211_MONOMER

4. prephenate hydro-lyase (decarboxylating; phenylpyruvate-forming), EC 1.3.1.12, 4.2.1.51, 4.2.1.91
   H(+) + prephenate ⇌ CO(2) + H2O + keto-phenylpyruvate  (intracellular)
   Genes: KRH_19410 or MetaCyc_GJ8F_1994_MONOMER

5. L-arogenate hydro-lyase (decarboxylating; L-phenylalanine-forming), EC 4.2.1.51, 4.2.1.91
   H(+) + L-arogenate(1-) ⇌ CO(2) + H2O + L-phenylalanine  (intracellular)
   Genes: KRH_19410

6. Prephenate:NAD+ oxidoreductase(decarboxylating), EC 1.3.1.12, 1.3.1.43, 1.3.1.52
   prephenate + NAD(+) ⇌ NADH(2-) + CO(2) + 3-(4-hydroxyphenyl)pyruvate  (intracellular)
   Genes: KRH_15220 or MetaCyc_GJ8F_1559_MONOMER

7. L-tyrosine:2-oxoglutarate aminotransferase, EC 2.6.1.1, 2.6.1.5, 2.6.1.57, 2.6.1.9
   2-oxoglutarate + L-tyrosine zwitterion ⇌ 3-(4-hydroxyphenyl)pyruvate + L-glutamate  (intracellular)
   Genes: KRH_03430 or KRH_15740 or KRH_20190 or MetaCyc_GJ8F_351_MONOMER or MetaCyc_GJ8F_2073_MONOMER

8. Prephenate:NADP+ oxidoreductase(decarboxylating), EC 1.3.1.13, 1.3.1.43
   CO(2) + 3-(4-hydroxyphenyl)pyruvate + NADPH ⇌ NADP(+) + prephenate  (intracellular)
   Genes: KRH_15220

9. Shikimate:NADP+ 3-oxidoreductase, EC 1.1.1.25, 1.1.1.282
   H(+) + NADPH + 3-Dehydroshikimate ⇌ NADP(+) + shikimate  (intracellular)
   Genes: KRH_13430 or MetaCyc_GJ8F_1376_MONOMER

10. ATP:shikimate 3-phosphotransferase, EC 2.7.1.71
   H(+) + 3-phosphoshikimate + ADP ⇌ ATP + shikimate  (intracellular)
   Genes: KRH_13410 or MetaCyc_GJ8F_1374_MONOMER

11. Shikimate:pyrroloquinoline-quinone 3-oxidoreductase, EC 1.1.5.8, 1.1.99.25
   3-Dehydroshikimate + pyrroloquinoline quinol(3-) ⇌ pyrroloquinoline quinone + shikimate  (intracellular)
   Genes: KRH_13430

12. shikimate:NAD+ 3-oxidoreductase, EC 1.1.1.-, 1.1.1.25, 1.1.1.282
   H(+) + NADH(2-) + 3-Dehydroshikimate ⇌ shikimate + NAD(+)  (intracellular)
   Genes: KRH_13430

13. L-phenylalanine:NAD+ oxidoreductase (deaminating), EC 1.4.1.20, 1.4.1.9
   H2O + NAD(+) + L-phenylalanine ⇌ H(+) + NADH(2-) + NH4(+) + keto-phenylpyruvate  (intracellular)
   Genes: KRH_03430 or KRH_15740 or KRH_20190

14. chorismate pyruvate-lyase (amino-accepting; anthranilate-forming), EC 4.1.3.27
   H(+) + anthranilate + H2O + pyruvate ⇌ NH4(+) + chorismate(2-)  (intracellular)
   Genes: KRH_11770

15. 5-O-(1-Carboxyvinyl)-3-phosphoshikimate phosphate-lyase (chorismate-forming), EC 4.2.3.5
   chorismate(2-) + phosphate ⇌ 5-O-(1-carboxylatovinyl)-3-phosphonatoshikimate  (intracellular)
   Genes: KRH_13420 or MetaCyc_GJ8F_1375_MONOMER

16. Phosphoenolpyruvate:3-phosphoshikimate 5-O-(1-carboxyvinyl)-transferase, EC 2.5.1.19
   3-phosphoshikimate + phosphoenolpyruvate ⇌ 5-O-(1-carboxylatovinyl)-3-phosphonatoshikimate + phosphate  (intracellular)
   Genes: KRH_09400 or MetaCyc_GJ8F_958_MONOMER

17. Chorismate pyruvate-lyase (amino-accepting), EC 4.1.3.27
   H(+) + anthranilate + pyruvate + L-glutamate ⇌ chorismate(2-) + L-glutamine zwitterion  (intracellular)
   Genes: KRH_11770 or MetaCyc_GJ8F_1208_MONOMER or MetaCyc_GJ8F_2122_MONOMER

18. Chorismate pyruvatemutase, EC 5.4.99.5
   chorismate(2-) ⇌ prephenate  (intracellular)
   Genes: KRH_08780 or MetaCyc_GJ8F_895_MONOMER

19. L-Phenylalanine:oxygen oxidoreductase (deaminating), EC 1.4.3.2
   H2O + dioxygen + L-phenylalanine ⇌ NH4(+) + keto-phenylpyruvate + hydrogen peroxide  (intracellular)
   Genes: KRH_03430 or KRH_15740 or KRH_20190

20. L-Tyrosine:oxygen oxidoreductase (deaminating), EC 1.4.3.2
   H(+) + H2O + dioxygen + L-tyrosine zwitterion ⇌ H(+) + NH4(+) + 3-(4-hydroxyphenyl)pyruvate + hydrogen peroxide  (intracellular)
   Genes: KRH_03430 or KRH_15740 or KRH_20190

21. L-tyrosine:pyruvate aminotransferase, EC 2.6.1.58
   pyruvate + L-tyrosine zwitterion ⇌ 3-(4-hydroxyphenyl)pyruvate + L-alanine zwitterion  (intracellular)
   Genes: KRH_03430 or KRH_15740 or KRH_20190

22. L-phenylalanine:pyruvate aminotransferase, EC 2.6.1.58
   pyruvate + L-phenylalanine ⇌ keto-phenylpyruvate + L-alanine zwitterion  (intracellular)
   Genes: KRH_03430 or KRH_15740 or KRH_20190

23. L-Phenylalanine:2-oxoglutarate aminotransferase, EC 2.6.1.1, 2.6.1.24, 2.6.1.42, 2.6.1.5, 2.6.1.57, 2.6.1.58, 2.6.1.60, 2.6.1.7, 2.6.1.9
   2-oxoglutarate + L-phenylalanine ⇌ keto-phenylpyruvate + L-glutamate  (intracellular)
   Genes: KRH_03430 or KRH_15740 or KRH_20190 or MetaCyc_GJ8F_351_MONOMER or MetaCyc_GJ8F_2073_MONOMER or MetaCyc_GJ8F_595_MONOMER

24. L-serine hydro-lyase (adding indole; L-tryptophan-forming), EC 4.2.1.122, 4.2.1.20
   H2O + L-tryptophan zwitterion ⇌ indole + L-serine  (intracellular)
   Genes: KRH_11800 or KRH_11810 or MetaCyc_GJ8F_1212_MONOMER

25. Phosphoenolpyruvate:D-erythrose-4-phosphate C-(1-carboxyvinyl)transferase (phosphate hydrolysing, 2-carboxy-2-oxoethyl-forming), EC 2.5.1.54, 4.1.2.15
   H2O + D-erythrose 4-phosphate(2-) + phosphoenolpyruvate ⇌ 7-phospho-2-dehydro-3-deoxy-D-arabino-heptonate + phosphate  (intracellular)
   Genes: KRH_14980 or MetaCyc_GJ8F_1534_MONOMER

26. 2-Dehydro-3-deoxy-D-arabino-heptonate 7-phosphate phosphate-lyase (cyclyzing), EC 4.2.3.4, 4.6.1.3
   (-)-3-dehydroquinate + phosphate ⇌ 7-phospho-2-dehydro-3-deoxy-D-arabino-heptonate  (intracellular)
   Genes: KRH_13400 or MetaCyc_GJ8F_1373_MONOMER

27. N-(5-Phospho-D-ribosyl)anthranilate:pyrophosphate phosphoribosyl-transferase, EC 2.4.2.18
   anthranilate + 5-phosphoribosyl diphosphate ⇌ diphosphate(3-) + N-(5-phosphonato-beta-D-ribosyl)anthranilate  (intracellular)
   Genes: KRH_12790 or MetaCyc_GJ8F_1312_MONOMER

28. N-(5-Phospho-beta-D-ribosyl)anthranilate ketol-isomerase, EC 5.3.1.24
   N-(5-phosphonato-beta-D-ribosyl)anthranilate ⇌ 1-(2-carboxylatophenylamino)-1-deoxy-D-ribulose 5-phosphate(3-)  (intracellular)
   Genes: MetaCyc_GJ8F_1211_MONOMER

29. 3-Dehydroquinate hydro-lyase, EC 4.2.1.10
   H2O + 3-Dehydroshikimate ⇌ (-)-3-dehydroquinate  (intracellular)
   Genes: KRH_04550 or MetaCyc_GJ8F_465_MONOMER

Subsystem: Phenylalanine, tyrosine and tryptophan biosynthesis